thiazole biosynthesis II (aerobic bacteria) in Lactobacillus johnsonii ATCC 33200
Subsystem of Generated by homology with MetaCyc database (JunGeng/Microbiota-D3), a genome-scale metabolic model of Lactobacillus johnsonii ATCC 33200. It holds 3 reactions and 2 genes.

reaction | equation | compartment | EC | gene rule | PMID
1-deoxy-D-xylulose-5-phosphate synthase;1-deoxy-D-xylulose 5-phosphate synthase;1-deoxyxylulose-5-phosphate synthase | D-glyceraldehyde 3-phosphate + H+ + pyruvate -> CO2 + 1-deoxy-D-xylulose 5-phosphate | system | 2.2.1.7 | WP_004895760.1 | -
cysteine desulfurase;L-cysteine:[protein cysteine] sulfurtransferase | L-cysteine + -Cys- -> L-alanine + C15812 | system | - | WP_004894202.1 | -
cysteine desulfurtrase | Adenylated-ThiS-Proteins + A(H2) + C15812 -> AMP + an oxidized electron carrier + -Cys- + 2 H+ + C-terminal Gly-NH-CH(2)-C(O)SH residue | system | - | WP_004894202.1 | -